# Benzoate degradation - Leisingera sp. NJS201
KEGG pathway lev00362
Organism: Leisingera sp. NJS201 (Prokaryotes > Bacteria > Alphaproteobacteria > Leisingera)
The steps and any description are KEGG's general ones. This genome's genes are matched to them by orthology.
Class: Metabolism > Xenobiotics biodegradation and metabolism

[Reactions]
cis,cis-Muconate <=> (S)-5-Oxo-2,5-dihydrofuran-2-acetate (R06989, EC 5.5.1.1). Catalysed by muconate cycloisomerase: ETW23_04980.
Cyclohexane-1-carboxylate => trans-4-Hydroxycyclohexanecarboxylate. Cyclohexane-1-carboxylate + 2 Reduced ferredoxin + Oxygen + 2 H+ <=> trans-4-Hydroxycyclohexanecarboxylate + 2 Oxidized ferredoxin + H2O (R13327, EC 1.14.15.40). Catalysed by 3-phenylpropionate/trans-cinnamate dioxygenase ferredoxin reductase component: ETW23_02210; ferredoxin, 2Fe-2S: ETW23_12955.
4-Hydroxy-2-oxopentanoate => Acetaldehyde + Pyruvate. Acetaldehyde + Pyruvate <=> 4-Hydroxy-2-oxopentanoate (R00750, EC 4.1.3.39). Catalysed by 4-hydroxy 2-oxovalerate aldolase: dmpG (ETW23_23690).
Acetaldehyde <=> Acetyl-CoA. Acetaldehyde + CoA + NAD+ <=> Acetyl-CoA + NADH + H+ (R00228, EC 1.2.1.10). Catalysed by acetaldehyde dehydrogenase: ETW23_23685.
2-Hydroxymuconate <=> gamma-Oxalocrotonate (R03966, EC 5.3.2.6). Catalysed by 4-oxalocrotonate tautomerase: ETW23_01140.
Benzene-1,2,4-triol => 3-Hydroxy-cis,cis-muconate. Benzene-1,2,4-triol + Oxygen <=> 3-Hydroxy-cis,cis-muconate (R04061, EC 1.13.11.37). Catalysed by hydroxyquinol 1,2-dioxygenase: ETW23_02860.
2-Maleylacetate => 3-Oxoadipate. 3-Oxoadipate + NAD+ <=> 2-Maleylacetate + NADH + H+ (R02988, EC 1.3.1.32). Catalysed by maleylacetate reductase: ETW23_02895.
3-Oxoadipyl-CoA => Succinyl-CoA + Acetyl-CoA. Succinyl-CoA + Acetyl-CoA <=> CoA + 3-Oxoadipyl-CoA (R00829, EC 2.3.1.174). Catalysed by 3-oxoadipyl-CoA thiolase: pcaF (ETW23_15830).
2-Maleylacetate => 3-Oxoadipate. 3-Oxoadipate + NADP+ <=> 2-Maleylacetate + NADPH + H+ (R02989, EC 1.3.1.32). Catalysed by maleylacetate reductase: ETW23_02895.
3,4-Dihydroxybenzoate => 3-Carboxy-cis,cis-muconate. 3,4-Dihydroxybenzoate + Oxygen <=> 3-Carboxy-cis,cis-muconate (R01631, EC 1.13.11.3). Catalysed by protocatechuate 3,4-dioxygenase, alpha subunit: pcaG (ETW23_14705); protocatechuate 3,4-dioxygenase, beta subunit: pcaH (ETW23_14700).
3-Carboxy-cis,cis-muconate => 2-Carboxy-2,5-dihydro-5-oxofuran-2-acetate. 2-Carboxy-2,5-dihydro-5-oxofuran-2-acetate <=> 3-Carboxy-cis,cis-muconate (R03307, EC 5.5.1.2). Catalysed by 3-carboxy-cis,cis-muconate cycloisomerase: ETW23_02720.
2-Carboxy-2,5-dihydro-5-oxofuran-2-acetate <=> 2-Oxo-2,3-dihydrofuran-5-acetate. 2-Carboxy-2,5-dihydro-5-oxofuran-2-acetate <=> 2-Oxo-2,3-dihydrofuran-5-acetate + CO2 (R03470, EC 4.1.1.44). Catalysed by 4-carboxymuconolactone decarboxylase: ETW23_06885, pcaC (ETW23_14695), ETW23_15590.
4-Hydroxybenzoate <=> 3,4-Dihydroxybenzoate. 4-Hydroxybenzoate + Oxygen + NADPH + H+ <=> 3,4-Dihydroxybenzoate + NADP+ + H2O (R01298, EC 1.14.13.2). Catalysed by p-hydroxybenzoate 3-monooxygenase: ETW23_23395, pobA (ETW23_16550).
3-Hydroxypimeloyl-CoA => 3-Oxopimeloyl-CoA. 3-Hydroxypimeloyl-CoA + NAD+ <=> 3-Oxopimeloyl-CoA + NADH + H+ (R05305, EC 1.1.1.35). Catalysed by 3-hydroxyacyl-CoA dehydrogenase / enoyl-CoA hydratase / 3-hydroxybutyryl-CoA epimerase: ETW23_08110; 3-hydroxyacyl-CoA dehydrogenase: ETW23_15105, ETW23_15760.
Glutaryl-CoA => Crotonoyl-CoA. Glutaryl-CoA + Electron-transferring flavoprotein <=> Crotonoyl-CoA + Reduced electron-transferring flavoprotein + CO2 (R02488, EC 1.3.8.6). Catalysed by glutaryl-CoA dehydrogenase: ETW23_09575.
Crotonoyl-CoA => (S)-3-Hydroxybutanoyl-CoA. (S)-3-Hydroxybutanoyl-CoA <=> Crotonoyl-CoA + H2O (R03026, EC 4.2.1.17). Catalysed by 3-hydroxyacyl-CoA dehydrogenase / enoyl-CoA hydratase / 3-hydroxybutyryl-CoA epimerase: ETW23_08110.
(S)-3-Hydroxybutanoyl-CoA => Acetoacetyl-CoA. (S)-3-Hydroxybutanoyl-CoA + NADP+ <=> Acetoacetyl-CoA + NADPH + H+ (R01976, EC 1.1.1.157). Catalysed by 3-hydroxybutyryl-CoA dehydrogenase: ETW23_17990.
Acetoacetyl-CoA => Acetyl-CoA. 2 Acetyl-CoA <=> CoA + Acetoacetyl-CoA (R00238, EC 2.3.1.9). Catalysed by acetyl-CoA C-acetyltransferase: ETW23_19315, ETW23_21095, ETW23_08120, ETW23_15100, ETW23_16220.
